PlantCoreMetabolism v1.3.0 (cropsinsilico/ODE_FBA_Photosynthesis2021): fattyacidbiosynthesisinitiationI
Organism: an organism or community that the file does not name
3 reactions and 15 genes.

1. ACETYL-COA-CARBOXYLTRANSFER-RXN:Acetyl-CoA carboxylase, EC 6.4.1.2
   0.9 ATP + 0.1 aATP + ACETYL-COA + H2CO3 -> 0.9 H+ + 0.2 aADP + 0.8 ADP + Pi + MALONYL-COA  (plastid)
   Genes: Glyma.09G248900 or Glyma.06G263800 or Glyma.07G137400 or Glyma.15G010300 or Glyma.18G023300 or Glyma.15G248500 or Glyma.19G028800 or Glyma.18G243500 or Glyma.13G057400 or Glyma.18G265300

2. MALONYL-COA-ACP-TRANSACYL-RXN:[Acyl-carrier protein] S-malonyltransferase, EC 2.3.1.39
   ACP + MALONYL-COA -> CO-A + MALONYL_ACP  (plastid)
   Genes: Glyma.03G110900 or Glyma.11G164500 or Glyma.18G057700

3. 2.3.1.180-RXN:Beta-ketoacyl-acyl-carrier-protein synthase III
   H+ + ACETYL-COA + MALONYL_ACP -> Acetoacetyl_ACPs + CARBON-DIOXIDE + CO-A  (plastid)
   Genes: Glyma.15G003100 or Glyma.18G211400